L-tryptophan degradation VIII (to tryptophol) in Phenylobacterium zucineum
Subsystem of Phenylobacterium-zucineum (paromita98/RECONSTRUCTION-OF-GENOME-SCALE-METABOLIC-MODEL), a genome-scale metabolic model of Phenylobacterium zucineum. It holds 3 reactions and 1 gene.

- 2-Oxoglutarate + L-Tryptophan <=> L-Glutamate + Indolepyruvate in the cytosol. L-Tryptophan:2-oxoglutarate aminotransferase (EC 2.6.1.1, 2.6.1.57, 2.6.1.27), encoded by NC_011144_1_2597668_2598834.
- 2-Oxoglutarate + 5-Hydroxy-L-tryptophan <=> L-Glutamate + 5-Hydroxyindolepyruvate in the cytosol. 5-Hydroxy-L-tryptophan:2-oxoglutarate aminotransferase (EC 2.6.1.1, 2.6.1.57, 2.6.1.27), encoded by NC_011144_1_2597668_2598834.
- H+ + Indolepyruvate => CO2 + Indoleacetaldehyde in the cytosol. 3-(indol-3-yl)pyruvate carboxy-lyase [(2-indol-3-yl)acetaldehyde-forming] (EC 4.1.1.43), no gene assigned.